Lipopolysaccharide biosynthesis 2 in Methanosarcina barkeri str. Fusaro
Subsystem of Methanosarcina_barkeri_str._fusaro_SEED_model (yw595/SEED), a genome-scale metabolic model of Methanosarcina barkeri str. Fusaro. It holds 4 reactions and 5 genes.
The model file names no subsystems; reactions are grouped by the subsystem or pathway that their identifiers have in BiGG, VMH, KEGG or MetaCyc, so a group may be only a fragment of its pathway.

1. UDP-N-acetyl-D-glucosamine 2-epimerase, EC 5.1.3.14
   H2O + UDP-N-acetylglucosamine <-> UDP + N-Acetyl-D-mannosamine  (cytosol)
   Genes: (peg.1616) or (peg.874)

2. dTTP:alpha-D-glucose-1-phosphate thymidylyltransferase, EC 2.7.7.33
   Glucose-1-phosphate + TTP <-> PPi + dTDPglucose  (cytosol)
   Genes: (peg.3414) or (peg.349)

3. dTDPglucose 4,6-hydro-lyase, EC 4.2.1.46
   dTDPglucose -> H2O + dTDP-4-oxo-6-deoxy-D-glucose  (cytosol)
   Genes: peg.347

4. UDP-N-acetyl-D-glucosamine 2-epimerase, EC 5.1.3.14
   UDP-N-acetylglucosamine <-> UDP-N-acetyl-D-mannosamine  (cytosol)
   Genes: (peg.1616) or (peg.874)